Amino sugar and nucleotide sugar metabolism in Taylorella asinigenitalis (strain MCE3)
Subsystem of Path2Models BMID000000141127, a genome-scale metabolic model of Taylorella asinigenitalis (strain MCE3). It holds 26 reactions and 23 genes.
The model assigns no subsystems; reactions are grouped by the KEGG pathway of their KEGG reaction, so a group may be only a fragment of its pathway. Arrows are two-way because the pipeline did not curate directions.

1. D-mannose 6-phosphate 1,6-phosphomutase, EC 5.4.2.8
   alpha-D-mannose 1-phosphate(2-) ⇌ D-mannopyranose 6-phosphate(2-)  (intracellular)
   Genes: TASI_0329 or MetaCyc_GH5G_328_MONOMER
   KEGG R01818

2. D-mannose-6-phosphate aldose-ketose-isomerase, EC 5.3.1.8
   beta-D-fructofuranose 6-phosphate(2-) ⇌ D-mannopyranose 6-phosphate(2-)  (intracellular)
   KEGG R00772, R01819

3. Phosphoenolpyruvate:UDP-N-acetyl-D-glucosamine 1-carboxyvinyl-transferase, EC 2.5.1.7
   UDP-N-acetyl-alpha-D-glucosamine(2-) + phosphoenolpyruvate ⇌ UDP-N-acetyl-3-O-(1-carboxylatovinyl)-alpha-D-glucosamine + phosphate  (intracellular)
   Genes: TASI_1450 or MetaCyc_GH5G_1445_MONOMER
   KEGG R00660

4. UDP-N-acetylmuramate:NADP+ oxidoreductase, EC 1.1.1.158
   H(+) + NADH(2-) + UDP-N-acetyl-3-O-(1-carboxylatovinyl)-alpha-D-glucosamine ⇌ UDP-N-acetyl-alpha-D-muramate + NAD(+)  (intracellular)
   Genes: TASI_1199
   KEGG R03191

5. R06894, EC 1.1.1.-
   H2O + 2 NAD(+) + UDP-N-acetyl-alpha-D-galactosamine ⇌ 2 H(+) + H(+) + 2 NADH(2-) + UDP-N-2-acetamido-2-deoxy-alpha-D-glucuronate  (intracellular)
   Genes: TASI_0328
   KEGG R06894

6. UDP-glucose:NAD+ 6-oxidoreductase, EC 1.1.1.22
   H2O + UDP-D-glucose(2-) + 2 NAD(+) ⇌ 3 H(+) + 2 NADH(2-) + UDP-alpha-D-glucuronate(3-)  (intracellular)
   Genes: MetaCyc_GH5G_327_MONOMER
   KEGG R00286

7. UDP-N-acetylmuramate:NADP+ oxidoreductase, EC 1.1.1.158
   H(+) + UDP-N-acetyl-3-O-(1-carboxylatovinyl)-alpha-D-glucosamine + NADPH ⇌ NADP(+) + UDP-N-acetyl-alpha-D-muramate  (intracellular)
   Genes: TASI_1199 or MetaCyc_GH5G_1194_MONOMER
   KEGG R03192

8. chitobiose N-acetylglucosaminohydrolase, EC 3.2.1.52
   N,N'-diacetylchitobiose + H2O ⇌ 2 N-acetyl-D-glucosamine  (intracellular)
   Genes: TASI_0792 or MetaCyc_GH5G_791_MONOMER
   KEGG R00022, R06141

9. N-acetylmuramate 6-phosphate hydro-lyase (N-acetyl-D-glucosamine 6-phosphate forming), EC 4.2.1.126
   (R)-lactate + N-acetyl-D-glucosamine 6-phosphate ⇌ N-acetyl-beta-muramate 6-phosphate + H2O  (intracellular)
   KEGG R08555

10. acetyl-CoA:UDP-4-amino-4,6-dideoxy-N-acetyl-beta-L-altrosamine 4-N-acetyltransferase, EC 2.3.1.202
   H(+) + CoA + UDP-2,4-diacetamido-2,4,6-trideoxy-beta-L-altrose ⇌ acetyl-CoA(4-) + UDP-4-amino-4,6-dideoxy-N-acetyl-beta-L-altrosamine  (intracellular)
   KEGG R09842

11. UDP-4-amino-4,6-dideoxy-N-acetyl-beta-L-altrosamine:2-oxoglutarate aminotransferase, EC 2.6.1.92
   2-oxoglutarate + UDP-4-amino-4,6-dideoxy-N-acetyl-beta-L-altrosamine ⇌ UDP-2-acetamido-2,6-dideoxy-beta-L-arabino-hex-4-ulose + L-glutamate  (intracellular)
   Genes: MetaCyc_GH5G_387_MONOMER
   KEGG R09825

12. UDP-N-acetylglucosamine hydro-lyase (inverting; UDP-2-acetamido-2,6-dideoxy-beta-L-arabino-hexos-4-ulose-forming), EC 4.2.1.115
   UDP-N-acetyl-alpha-D-glucosamine(2-) ⇌ UDP-2-acetamido-2,6-dideoxy-beta-L-arabino-hex-4-ulose + H2O  (intracellular)
   Genes: MetaCyc_GH5G_394_MONOMER
   KEGG R09697

13. L-glutamine:D-fructose-6-phosphate isomerase (deaminating), EC 2.6.1.16
   L-glutamine zwitterion + beta-D-fructofuranose 6-phosphate(2-) ⇌ 2-ammonio-2-deoxy-D-glucopyranose 6-phosphate(1-) + L-glutamate  (intracellular)
   Genes: TASI_1463 or MetaCyc_GH5G_1458_MONOMER
   KEGG R00768

14. D-Glucosamine 1-phosphate 1,6-phosphomutase, EC 5.4.2.10, 5.4.2.2
   alpha-D-glucosamine 1-phosphate(1-) ⇌ 2-ammonio-2-deoxy-D-glucopyranose 6-phosphate(1-)  (intracellular)
   Genes: TASI_1214 or MetaCyc_GH5G_1209_MONOMER
   KEGG R02060

15. D-glucosamine-6-phosphate aminohydrolase (ketol isomerizing), EC 3.5.99.6
   H2O + 2-ammonio-2-deoxy-D-glucopyranose 6-phosphate(1-) ⇌ NH4(+) + beta-D-fructofuranose 6-phosphate(2-)  (intracellular)
   Genes: TASI_1463
   KEGG R00765

16. alpha-D-Glucose 6-phosphate ketol-isomerase, EC 5.3.1.9
   beta-D-fructofuranose 6-phosphate(2-) ⇌ alpha-D-glucose 6-phosphate(2-)  (intracellular)
   Genes: TASI_1244 or MetaCyc_GH5G_1239_MONOMER
   KEGG R02740

17. alpha-D-Glucose 1-phosphate 1,6-phosphomutase, EC 5.4.2.10, 5.4.2.2, 5.4.2.5, 5.4.2.6, 5.4.2.8
   alpha-D-glucose 6-phosphate(2-) ⇌ alpha-D-glucose 1-phosphate(2-)  (intracellular)
   Genes: TASI_0329
   KEGG R00959

18. UTP:alpha-D-glucose-1-phosphate uridylyltransferase, EC 2.7.7.9
   H(+) + diphosphate(3-) + UDP-D-glucose(2-) ⇌ H(+) + UTP (3-) + alpha-D-glucose 1-phosphate(2-)  (intracellular)
   Genes: TASI_1243 or MetaCyc_GH5G_1238_MONOMER
   KEGG R00289

19. UDP-glucose:alpha-D-galactose-1-phosphate uridylyltransferase, EC 2.7.7.12
   alpha-D-galactose 1-phosphate(2-) + UDP-D-glucose(2-) ⇌ alpha-D-glucose 1-phosphate(2-) + UDP-alpha-D-galactose  (intracellular)
   KEGG R00955

20. UDP-glucose 4-epimerase, EC 5.1.3.2
   UDP-D-glucose(2-) ⇌ UDP-alpha-D-galactose  (intracellular)
   Genes: MetaCyc_GH5G_64_MONOMER
   KEGG R00291

21. UTP:N-acetyl-alpha-D-glucosamine-1-phosphate uridylyltransferase, EC 2.7.7.23
   H(+) + diphosphate(3-) + UDP-N-acetyl-alpha-D-glucosamine(2-) ⇌ H(+) + UTP (3-) + N-acetyl-alpha-D-glucosamine 1-phosphate(2-)  (intracellular)
   Genes: TASI_0066 or MetaCyc_GH5G_66_MONOMER
   KEGG R00416

22. Acetyl-CoA:D-glucosamine-1-phosphate N-acetyltransferase, EC 2.3.1.157
   H(+) + CoA + N-acetyl-alpha-D-glucosamine 1-phosphate(2-) ⇌ acetyl-CoA(4-) + alpha-D-glucosamine 1-phosphate(1-)  (intracellular)
   Genes: TASI_0066 or MetaCyc_GH5G_66_MONOMER
   KEGG R05332

23. UDP-2,4-bis(acetamido)-2,4,6-trideoxy-beta-L-altropyranose hydrolase, EC 3.6.1.57
   H2O + UDP-2,4-diacetamido-2,4,6-trideoxy-beta-L-altrose ⇌ H(+) + UDP + 2,4-diacetamido-2,4,6-trideoxy-beta-L-altrose  (intracellular)
   KEGG R09834

24. phosphoenolpyruvate:2,4-bis(acetylamino)-2,4,6-trideoxy-beta-L-altropyranose transferase (phosphate-hydrolysing, 2,7-acetylamino-transfering, 2-carboxy-2-oxoethyl-forming), EC 2.5.1.97
   H2O + 2,4-diacetamido-2,4,6-trideoxy-beta-L-altrose + phosphoenolpyruvate ⇌ pseudaminate + phosphate  (intracellular)
   KEGG R09841

25. CTP:pseudaminate cytidylyltransferase, EC 2.7.7.81, 2.7.7.-
   H(+) + diphosphate(3-) + CMP-pseudaminate ⇌ pseudaminate + CTP(3-)  (intracellular)
   KEGG R09843

26. GTP:alpha-D-mannose-1-phosphate guanylyltransferase, EC 2.7.7.13
   H(+) + GTP + alpha-D-mannose 1-phosphate(2-) ⇌ diphosphate(3-) + GDP-alpha-D-mannose  (intracellular)
   KEGG R00885